One subsystem of AGORA2 Salmonella enterica subsp enterica serovar Newport str CVM 19593, a genome-scale metabolic model of Salmonella enterica subsp enterica serovar Newport str CVM 19593, version 2.01: 5 reactions and 5 genes.

reaction | equation | compartment | EC | gene rule | PMID
6-phospho-3-hexuloisomerase | D-arabino-6-Phospho-hex-3-ulose <=> D-Fructose 6-phosphate | cytosol | 5.3.1.27 | WP_001149561.1 or SEEN593_RS27865 | -
alpha,beta-Dihydroxyethyl-TPP:formaldehyde glycolaldehydetransferase | alpha,beta-Dihydroxyethyl-ThDP + formaldehyde <=> glycerone + H+ + Thiamine diphosphate | cytosol | - | WP_000006777.1 | -
D-Xylulose-5-phosphate:formaldehyde glycolaldehydetransferase | formaldehyde + D-xylulose 5-phosphate(2-) <=> glycerone + Glyceraldehyde 3-phosphate | cytosol | - | WP_000006777.1 | -
formaldehyde dehydrogenase | hydroxymethylglutathione + NAD+ <=> S-formylglutathionate(1-) + H+ + NADH | cytosol | 1.1.1, 1.1.1.284 | SEEN593_RS33315 | -
S-(hydroxymethyl)glutathione:NADP+ oxidoreductase | S-(hydroxymethyl)glutathione(1-) + NADP+ <=> S-formylglutathionate(1-) + H+ + NADPH | cytosol | 1.1.1.284 | WP_000646110.1 or SEEN593_RS33315 | -

Genes: WP_001149561.1, SEEN593_RS27865, WP_000006777.1, SEEN593_RS33315, WP_000646110.1

Subsystem: Methane metabolism